One subsystem of sbicolor_3.1.1 (samseaver/RNASeq_Enzyme_Abundance), a genome-scale metabolic model of an organism or community that the file does not name: 18 reactions and 33 genes.
The model file names no subsystems; reactions are grouped by the subsystem or pathway that their identifiers have in BiGG, VMH, KEGG or MetaCyc, so a group may be only a fragment of its pathway.

- H2O + Phosphoenolpyruvate + D-Erythrose4-phosphate => Phosphate + DAHP in the stroma. Phosphoenolpyruvate:D-erythrose-4-phosphate (EC 2.5.1.54, 4.1.2.15), encoded by Sobic.007G225700 or Sobic.001G351000 or Sobic.002G379600.
- DAHP => Phosphate + 5-Dehydroquinate in the stroma. 2-Dehydro-3-deoxy-D-arabino-heptonate 7-phosphate phosphate-lyase (EC 4.2.3.4), encoded by Sobic.002G279700.
- 5-Dehydroquinate <=> H2O + 3-Dehydroshikimate in the stroma. 3-Dehydroquinate hydro-lyase (EC 4.2.1.10), encoded by Sobic.008G116100 or Sobic.003G169900 or Sobic.008G116000.
- NADP + Shikimate <=> NADPH + H+ + 3-Dehydroshikimate in the stroma. Shikimate:NADP+ 5-oxidoreductase (EC 1.1.1.25, 1.1.1.282), encoded by Sobic.008G116100 or Sobic.003G169900 or Sobic.008G116000.
- ATP + Shikimate <=> ADP + H+ + 3-phosphoshikimate in the stroma. ATP:shikimate 3-phosphotransferase (EC 2.7.1.71), encoded by Sobic.006G235500 or Sobic.004G236300.
- Phosphoenolpyruvate + 3-phosphoshikimate <=> Phosphate + 5-O--1-Carboxyvinyl-3-phosphoshikimate in the stroma. Phosphoenolpyruvate:3-phosphoshikimate (EC 2.5.1.19), encoded by Sobic.010G023800.
- 5-O--1-Carboxyvinyl-3-phosphoshikimate => Phosphate + Chorismate in the stroma. 5-O-(1-Carboxyvinyl)-3-phosphoshikimate phosphate-lyase (EC 4.2.3.5), encoded by Sobic.001G433700.
- Chorismate => Prephenate in the stroma. Chorismate pyruvatemutase (EC 5.4.99.5), encoded by Sobic.003G306100.
- H+ + Prephenate => H2O + CO2 + Phenylpyruvate in the stroma. Prephenate hydro-lyase (decarboxylating) (EC 4.2.1.51, 4.2.1.91), encoded by Sobic.001G410000 or Sobic.002G133100 or Sobic.006G066200.
- L-Glutamate + Prephenate <=> 2-Oxoglutarate + Pretyrosine in the stroma. Aromatic amino acid transferase (EC 2.6.1.79), encoded by Sobic.003G370800 or Sobic.009G149400.
- H+ + Pretyrosine => H2O + CO2 + L-Phenylalanine in the stroma. L-Arogenate hydro-lyase (decarboxylating) (EC 4.2.1.51, 4.2.1.91), encoded by Sobic.001G410000 or Sobic.002G133100 or Sobic.006G066200.
- NADP + Pretyrosine => NADPH + CO2 + L-Tyrosine in the stroma. L-arogenate:NADP+ oxidoreductase (EC 1.3.1.78, 1.3.1.79), encoded by Sobic.010G258700 or Sobic.010G160400 or Sobic.010G258500.
- L-Glutamine + Chorismate => Pyruvate + L-Glutamate + H+ + Anthranilate in the stroma. ANS (EC 4.1.3.27), encoded by (Sobic.001G112700 or Sobic.006G109100) and (Sobic.001G029300 or Sobic.001G427700).
- Anthranilate + PRPP => PPi + H+ + N-5-phosphoribosyl-anthranilate in the stroma. N-(5-Phospho-D-ribosyl)anthranilate:pyrophosphate (EC 2.4.2.18), encoded by Sobic.001G523800.
- N-5-phosphoribosyl-anthranilate <=> 1-(2-carboxyphenylamino)-1-deoxyribulose 5-phosphate in the stroma. IGPS:PRAI (indole-3-glycerol-phosphate synthetase/N-5'-phosphoribosylanthranilate isomerase complex) (EC 5.3.1.24), encoded by Sobic.010G147500 or Sobic.004G118400.
- H+ + 1-(2-carboxyphenylamino)-1-deoxyribulose 5-phosphate => H2O + CO2 + Indoleglycerol phosphate in the stroma. 1-(2-Carboxyphenylamino)-1-deoxy-D-ribulose-5-phosphate (EC 4.1.1.48), encoded by Sobic.002G160600 or Sobic.006G112600.
- Indoleglycerol phosphate <=> Glyceraldehyde3-phosphate + indol in the stroma. (1S,2R)-1-C-(indol-3-yl)glycerol 3-phosphate (EC 4.1.2.8, 4.2.1.20), encoded by Sobic.001G056400 or Sobic.001G056500 or Sobic.002G054700.
- L-Serine + indol => H2O + L-Tryptophan in the stroma. L-Serine hydro-lyase (adding indoleglycerol-phosphate) (EC 4.2.1.122, 4.2.1.20), encoded by Sobic.007G032000.

Genes: Sobic.001G523800, Sobic.001G410000, Sobic.002G133100, Sobic.006G066200, Sobic.001G433700, Sobic.003G306100, Sobic.007G225700, Sobic.001G351000, Sobic.002G379600, Sobic.006G235500, Sobic.004G236300, Sobic.008G116100, Sobic.003G169900, Sobic.008G116000, Sobic.002G279700, Sobic.010G023800, Sobic.002G160600, Sobic.006G112600, Sobic.010G258700, Sobic.010G160400, Sobic.010G258500, Sobic.007G032000, Sobic.001G112700, Sobic.006G109100, Sobic.001G029300, Sobic.001G427700, Sobic.010G147500, Sobic.004G118400, Sobic.003G370800, Sobic.009G149400, Sobic.001G056400, Sobic.001G056500, Sobic.002G054700

Subsystem: Phenylalanine, tyrosine and tryptophan biosynthesis